Biosynthesis of nucleotide sugars - Triplophysa dalaica
KEGG pathway tdw01250
Organism: Triplophysa dalaica (Eukaryotes > Animals > Fishes > Cypriniformes)
Genes are placed on KEGG's reference pathway by orthology. The organism may not use every step.
Class: Pathway map

[CMP-Neu5Ac/Neu5Gc biosynthesis, animals, UDP-GlcNAc => CMP-Neu5Ac => CMP-Neu5Gc (module M00955, complete in this genome)]
1. UDP-N-acetyl-alpha-D-glucosamine => N-Acetyl-D-mannosamine. UDP-N-acetyl-alpha-D-glucosamine + H2O <=> N-Acetyl-D-mannosamine + UDP (R00414, EC 3.2.1.183). Catalysed by bifunctional UDP-N-acetylglucosamine 2-epimerase / N-acetylmannosamine kinase: gne (130407987).
2. N-Acetyl-D-mannosamine => N-Acetyl-D-mannosamine 6-phosphate. ATP + N-Acetyl-D-mannosamine <=> ADP + N-Acetyl-D-mannosamine 6-phosphate (R02705, EC 2.7.1.60). Catalysed by bifunctional UDP-N-acetylglucosamine 2-epimerase / N-acetylmannosamine kinase: gne.
3. N-Acetyl-D-mannosamine 6-phosphate => N-Acetylneuraminate 9-phosphate. Reaction R04435. No gene is listed for this step.
4. N-Acetylneuraminate 9-phosphate => N-Acetylneuraminate. N-Acetylneuraminate 9-phosphate + H2O <=> N-Acetylneuraminate + Orthophosphate (R01805, EC 3.1.3.29). Catalysed by N-acylneuraminate-9-phosphatase: nanp (130431935).
5. N-Acetylneuraminate <=> CMP-N-acetylneuraminate. CTP + N-Acetylneuraminate <=> Diphosphate + CMP-N-acetylneuraminate (R01117, EC 2.7.7.43). Catalysed by N-acylneuraminate/3-deoxy-D-glycero-D-galacto-nononate cytidylyltransferase: cmasb (130414207), cmasa (130421002).
6. CMP-N-acetylneuraminate <=> CMP-N-glycoloylneuraminate. CMP-N-acetylneuraminate + 2 Ferrocytochrome b5 + Oxygen + 2 H+ <=> CMP-N-glycoloylneuraminate + 2 Ferricytochrome b5 + H2O (R01115, EC 1.14.18.2). Catalysed by CMP-N-acetylneuraminate monooxygenase: cmah (130421229).

[UDP-GlcNAc biosynthesis, eukaryotes, Fru-6P => UDP-GlcNAc (module M00892, complete in this genome)]
1. D-Fructose 6-phosphate => D-Glucosamine 6-phosphate. L-Glutamine + D-Fructose 6-phosphate <=> L-Glutamate + D-Glucosamine 6-phosphate (R00768, EC 2.6.1.16). Catalysed by glutamine---fructose-6-phosphate transaminase (isomerizing): gfpt2 (130408469), gfpt1 (130440149).
2. D-Glucosamine 6-phosphate => N-Acetyl-D-glucosamine 6-phosphate. Acetyl-CoA + D-Glucosamine 6-phosphate <=> CoA + N-Acetyl-D-glucosamine 6-phosphate (R02058, EC 2.3.1.4). Catalysed by glucosamine-phosphate N-acetyltransferase: gnpnat1 (130437352).
3. N-Acetyl-D-glucosamine 6-phosphate <=> N-Acetyl-alpha-D-glucosamine 1-phosphate (R08193, EC 5.4.2.3). Catalysed by phosphoacetylglucosamine mutase: pgm3 (130420853).
4. N-Acetyl-alpha-D-glucosamine 1-phosphate => UDP-N-acetyl-alpha-D-glucosamine. UTP + N-Acetyl-alpha-D-glucosamine 1-phosphate <=> Diphosphate + UDP-N-acetyl-alpha-D-glucosamine (R00416, EC 2.7.7.23). Catalysed by UDP-N-acetylglucosamine/UDP-N-acetylgalactosamine diphosphorylase: uap1l1 (130419108), uap1 (130425132).

[UDP-Glc biosynthesis, Glc => UDP-Glc (module M00549, complete in this genome)]
1. alpha-D-Glucose => alpha-D-Glucose 6-phosphate. ATP + alpha-D-Glucose <=> ADP + alpha-D-Glucose 6-phosphate (R01786, EC 2.7.1.1, 2.7.1.2). Catalysed by hexokinase: hk2 (130419046), hkdc1 (130431787), hk1 (130431788); glucokinase: gck (130440187).
2. alpha-D-Glucose 6-phosphate => D-Glucose 1-phosphate. D-Glucose 1-phosphate <=> alpha-D-Glucose 6-phosphate (R00959, EC 5.4.2.2). Catalysed by phosphoglucomutase: 130418264, pgm1 (130425231); phosphoglucomutase / phosphopentomutase: pgm2 (130406920).
3. D-Glucose 1-phosphate => UDP-glucose. UTP + D-Glucose 1-phosphate <=> Diphosphate + UDP-glucose (R00289, EC 2.7.7.9). Catalysed by UTP--glucose-1-phosphate uridylyltransferase: ugp2a (130434825), ugp2b (130437003).

[GDP-Man biosynthesis, Man => GDP-Man (module M01015, complete in this genome)]
1. D-Mannose => D-Mannose 6-phosphate. ATP + D-Mannose <=> ADP + D-Mannose 6-phosphate (R01326, EC 2.7.1.1). Catalysed by hexokinase: hk2, hkdc1, hk1.
2. D-Mannose 6-phosphate <=> D-Mannose 1-phosphate (R01818, EC 5.4.2.8). Catalysed by phosphomannomutase: pmm2 (130414601), pmm1 (130426747).
3. D-Mannose 1-phosphate => GDP-mannose. GTP + D-Mannose 1-phosphate <=> Diphosphate + GDP-mannose (R00885, EC 2.7.7.13). Catalysed by mannose-1-phosphate guanylyltransferase: gmppab (130424667), gmppaa (130428078).

[UDP-Gal biosynthesis, Gal => UDP-Gal (module M00554, complete in this genome)]
1. alpha-D-Galactose => alpha-D-Galactose 1-phosphate. ATP + alpha-D-Galactose <=> ADP + alpha-D-Galactose 1-phosphate (R01092, EC 2.7.1.6). Catalysed by galactokinase: galk1 (130438617).
2. alpha-D-Galactose 1-phosphate => UDP-alpha-D-galactose. UDP-glucose + alpha-D-Galactose 1-phosphate <=> D-Glucose 1-phosphate + UDP-alpha-D-galactose (R00955, EC 2.7.7.12). Catalysed by UDPglucose--hexose-1-phosphate uridylyltransferase: galt (130411546).

[GDP-L-Fuc biosynthesis, L-Fuc => GDP-L-Fuc (module M01001, complete in this genome)]
1. L-Fucose => L-Fucose 1-phosphate. ATP + L-Fucose <=> ADP + L-Fucose 1-phosphate (R03161, EC 2.7.1.52). Catalysed by fucokinase: 130414148.
2. L-Fucose 1-phosphate => GDP-L-fucose. GTP + L-Fucose 1-phosphate <=> Diphosphate + GDP-L-fucose (R01951, EC 2.7.7.30). Catalysed by fucose-1-phosphate guanylyltransferase: fpgt (130407112).

[GDP-D-Rha4N biosynthesis, Fru-6P => GDP-D-Rha4N (module M01006, partly present)]
1. D-Fructose 6-phosphate <=> D-Mannose 6-phosphate. D-Mannose 6-phosphate <=> D-Fructose 6-phosphate (R00772, EC 5.3.1.8). Catalysed by mannose-6-phosphate isomerase: mpi (130414124).
2. D-Mannose 6-phosphate => D-Mannose 1-phosphate. Reaction R01818 (pmm2, pmm1), as in step 2 of module M01015.
3. D-Mannose 1-phosphate => GDP-mannose. Reaction R00885 (gmppab, gmppaa), as in step 3 of module M01015.
4. GDP-mannose => GDP-4-dehydro-6-deoxy-D-mannose. GDP-mannose <=> GDP-4-dehydro-6-deoxy-D-mannose + H2O (R00888, EC 4.2.1.47). Catalysed by GDPmannose 4,6-dehydratase: gmds (130434771).
5. GDP-4-dehydro-6-deoxy-D-mannose => GDP-4-amino-4,6-dideoxy-alpha-D-mannose. Reaction R10460. No gene is listed for this step.

[UDP-Xyl/L-Ara biosynthesis, UDP-Glc => UDP-Xyl => UDP-L-Ala (module M00997, partly present)]
1. UDP-glucose => UDP-glucuronate. UDP-glucose + H2O + 2 NAD+ <=> UDP-glucuronate + 2 NADH + 2 H+ (R00286, EC 1.1.1.22). Catalysed by UDPglucose 6-dehydrogenase: ugdh (130406900).
2. UDP-glucuronate => UDP-D-xylose. UDP-glucuronate <=> UDP-D-xylose + CO2 (R01384, EC 4.1.1.35). Catalysed by UDP-glucuronate decarboxylase: uxs1 (130427456).
3. UDP-D-xylose <=> UDP-L-arabinose. Reaction R01473. No gene is listed for this step.

[UDP-GlcA biosynthesis, myo-inositol => GlcA => UDP-GlcA (module M00994, partly present)]
1. myo-Inositol => D-Glucuronate. myo-Inositol + Oxygen <=> D-Glucuronate + H2O (R01184, EC 1.13.99.1). Catalysed by inositol oxygenase: miox (130435585).
2. D-Glucuronate => D-Glucuronate 1-phosphate. ATP + D-Glucuronate <=> ADP + D-Glucuronate 1-phosphate (R01476, EC 2.7.1.43). Catalysed by glucuronokinase: gkup (130428353).
3. D-Glucuronate 1-phosphate => UDP-glucuronate. Reaction R01381. No gene is listed for this step.

[Further reactions]
  dTDP-glucose => dTDP-4-oxo-6-deoxy-D-glucose. dTDP-glucose <=> dTDP-4-oxo-6-deoxy-D-glucose + H2O (R06513, EC 4.2.1.46). Catalysed by dTDP-glucose 4,6-dehydratase: 130424673.
  N-Acetyl-alpha-D-galactosamine 1-phosphate => UDP-N-acetyl-D-galactosamine. UTP + N-Acetyl-alpha-D-galactosamine 1-phosphate <=> Diphosphate + UDP-N-acetyl-D-galactosamine (R10183, EC 2.7.7.83). Catalysed by UDP-N-acetylglucosamine/UDP-N-acetylgalactosamine diphosphorylase: uap1l1, uap1.
  3-Deoxy-D-glycero-D-galacto-non-2-ulopyranosonate => CMP-3-deoxy-D-glycero-D-galacto-non-2-ulopyranosonate. CTP + 3-Deoxy-D-glycero-D-galacto-non-2-ulopyranosonate <=> Diphosphate + CMP-3-deoxy-D-glycero-D-galacto-non-2-ulopyranosonate (R11441, EC 2.7.7.92). Catalysed by N-acylneuraminate/3-deoxy-D-glycero-D-galacto-nononate cytidylyltransferase: cmasb, cmasa.
  N-Acetyl-D-glucosamine => N-Acetyl-D-glucosamine 6-phosphate. ATP + N-Acetyl-D-glucosamine <=> ADP + N-Acetyl-D-glucosamine 6-phosphate (R01201, EC 2.7.1.59). Catalysed by N-acetylglucosamine kinase: nagk (130422085).
  UDP-glucose <=> UDP-alpha-D-galactose (R00291, EC 5.1.3.2). Catalysed by UDP-glucose 4-epimerase: gale (130436925).
  alpha-D-Glucose 6-phosphate <=> D-Fructose 6-phosphate (R13199, EC 5.3.1.9). Catalysed by glucose-6-phosphate isomerase: gpia (130413900), gpib (130435987).
  D-Fructose => D-Fructose 6-phosphate. ATP + D-Fructose <=> ADP + D-Fructose 6-phosphate (R00760, EC 2.7.1.1). Catalysed by hexokinase: hk2, hkdc1, hk1.
  D-Glucosamine => D-Glucosamine 6-phosphate. ATP + D-Glucosamine <=> ADP + D-Glucosamine 6-phosphate (R01961, EC 2.7.1.1). Catalysed by hexokinase: hk2, hkdc1, hk1.
  N-Acetyl-D-galactosamine => N-Acetyl-alpha-D-galactosamine 1-phosphate. N-Acetyl-D-galactosamine + ATP <=> N-Acetyl-alpha-D-galactosamine 1-phosphate + ADP (R08967, EC 2.7.1.157). Catalysed by N-acetylgalactosamine kinase: galk2 (130413802).

[Modules complete in this genome]
  UDP-Glc biosynthesis, Glc => UDP-Glc (M00549)
  UDP-Gal biosynthesis, Gal => UDP-Gal (M00554)
  UDP-GlcNAc biosynthesis, eukaryotes, Fru-6P => UDP-GlcNAc (M00892)
  CMP-Neu5Ac/Neu5Gc biosynthesis, animals, UDP-GlcNAc => CMP-Neu5Ac => CMP-Neu5Gc (M00955)
  UDP-GlcNAc biosynthesis, GlcNAc => UDP-GlcNAc (M01003)
  GDP-Man biosynthesis, Man => GDP-Man (M01015)
  GDP-L-Fuc biosynthesis, L-Fuc => GDP-L-Fuc (M01001)
  GDP-Man biosynthesis, Fru-6P => GDP-Man (M01000)
